One subsystem of Path2Models BMID000000141764, a genome-scale metabolic model of Pelobacter carbinolicus (strain DSM 2380 / Gra Bd 1): 1 reaction and 7 genes.
The model assigns no subsystems; reactions are grouped by the KEGG pathway of their KEGG reaction, so a group may be only a fragment of its pathway. Arrows are two-way because the pipeline did not curate directions.

- 2,4-Diamino-6-nitrotoluene <=> 2,4-Diamino-6-hydroxylaminotoluene in the intracellular. R08034 (EC 1.12.7.2, 1.12.99.6, 1.2.7.1, 1.2.7.4, 1.2.99.2, 2.1.1.245), encoded by Pcar_1238 or Pcar_1239 or Pcar_1240 or Pcar_0057 or Pcar_0059 or Pcar_0887 or Pcar_0888.

Subsystem: Nitrotoluene degradation